bin_23_metaspades (gzampieri/coco_paper): Purine metabolism
Organism: an organism or community that the file does not name
3 reactions and 1 gene.
The model file names no subsystems; reactions are grouped by the subsystem or pathway that their identifiers have in BiGG, VMH, KEGG or MetaCyc, so a group may be only a fragment of its pathway.

reaction | equation | compartment | EC | gene rule | PMID
Allantoin transport in via proton symport | Allantoin [extracellular space] + H+ [extracellular space] <=> Allantoin [cytosol] + H+ [cytosol] | several | - | - | -
Gnnuc | Guanosine + H2O => Guanine + D-Ribose | cytosol | 3.2.2.8 | - | -
Nucleoside diphosphate kinase  ATPIDP | ATP + IDP => ADP + ITP | cytosol | 2.7.4.6 | bin_23_metaspades__1_715 | -